One subsystem of model_with_databases_subs (diCenzo-Lab/011_2023_Soybean_FBA), a genome-scale metabolic model of an organism or community that the file does not name: 4 reactions and 10 genes.

- Leave_ATP + Leave_HOMO-SER → Leave_ADP + Leave_O-PHOSPHO-L-HOMOSERINE + Leave_PROTON in the compartment p. Leave R HOMOSERKIN-RXN p, encoded by Leave_GN7V-66533 or Leave_GN7V-62296.
- Leave_O-PHOSPHO-L-HOMOSERINE + Leave_WATER → Leave_Pi + Leave_THR in the compartment p. Leave R THRESYN-RXN p, encoded by Leave_GN7V-43320 or Leave_GN7V-56345 or Leave_GN7V-61626.
- Root_ATP + Root_HOMO-SER → Root_ADP + Root_O-PHOSPHO-L-HOMOSERINE + Root_PROTON in the compartment p. Root R HOMOSERKIN-RXN p, encoded by Root_GN7V-66533 or Root_GN7V-62296.
- Root_O-PHOSPHO-L-HOMOSERINE + Root_WATER → Root_Pi + Root_THR in the compartment p. Root R THRESYN-RXN p, encoded by Root_GN7V-43320 or Root_GN7V-56345 or Root_GN7V-61626.

Subsystem: Glycine, serine and threonine metabolism rn01100 Metabolic pathways rn01110 Biosynthesis of secondary metabolites rn01120 Microbial metabolism in diverse environments rn01230 Biosynthesis of amino acids MODULE M00018 Threonine biosynthesis, aspartate => homoserine => threonine